Organism: Saccharomyces cerevisiae
Category: Metabolite Pathway / Metabolic

## Reactions
1. Hydrogen Ion + Glycerone phosphate + NADPH => NADP + Glycerol 3-phosphate
2. (2E)-Hexadecenoyl-CoA + Glycerol 3-phosphate => Coenzyme A + 1-palmitoylglycerol 3-phosphate; catalyst: Glycerol-3-phosphate O-acyltransferase (GPT2, SCT1)
3. Palmityl-CoA + 1-palmitoylglycerol 3-phosphate => Coenzyme A + PA(12:0/15:1(9Z)); catalyst: oleoyl-CoA: lysophosphatidate acyltransferase (LOA1, ALE1, TGL4, SLC1, TGL5)
4. Transport: PA(12:0/15:1(9Z)) [Mitochondrial Outer Membrane] => PA(12:0/15:1(9Z)) [Inner Membrane]; transporter: Ups1/Mdm35p heterodimer (UPS1, MDM35)
5. Transport: PA(12:0/15:1(9Z)) [Endoplasmic Reticulum] => PA(12:0/15:1(9Z)) [Mitochondrial Outer Membrane]; transporter: ERMES COMPLEX (MMM1, MDM12, MDM10, MDM34)
6. Cytidine triphosphate + Hydrogen Ion + PA(12:0/15:1(9Z)) => CDP-DG(12:0/15:1(9Z)) + Pyrophosphate; catalyst: Phosphatidate cytidylyltransferase (CDS1, TAM41); EC 2.7.7.41
7. CDP-DG(12:0/15:1(9Z)) + Glycerol 3-phosphate => Cytidine monophosphate + PGP(16:0/16:0) + Hydrogen Ion; catalyst: CDP-diacylglycerol--glycerol-3-phosphate 3-phosphatidyltransferase (PGS1); EC 2.7.8.5
8. Water + PGP(16:0/16:0) => PG(16:0/16:0) + Phosphate; catalyst: Phosphatidylglycerophosphatase GEP4, mitochondrial (GEP4); EC 3.1.3.27
9. PG(16:0/16:0) + CDP-DG(20:0/23:1(9Z)) => Cytidine monophosphate + Hydrogen Ion + CL(12:0/15:1(9Z)/20:0/23:1(9Z)); catalyst: Cardiolipin synthase (CMP-forming) (CRD1); EC 2.7.8.41
10. CL(12:0/15:1(9Z)/20:0/23:1(9Z)) => CL(12:0/15:1(9Z)/20:0/23:1(9Z)) (the change is not specified)
11. CL(12:0/15:1(9Z)/20:0/23:1(9Z)) => 1-MLCL(0:0/16:0/16:0/16:0); catalyst: lipase Cldp1 (CENPK1137D_3078)
12. 1-MLCL(0:0/16:0/16:0/16:0) => 2-MLCL(16:0/16:0/16:0/0:0)
13. 2-MLCL(16:0/16:0/16:0/0:0) => 2-MLCL(16:0/16:0/16:0/0:0) (the change is not specified)
14. 2-MLCL(16:0/16:0/16:0/0:0) => CL(12:0/15:1(9Z)/20:0/23:1(9Z)); catalyst: transacylase Taz1p (CENPK1137D_1833)

## Proteins
Glycerol-3-phosphate O-acyltransferase 2 (GPT2, P36148); Glycerol-3-phosphate O-acyltransferase 1 (SCT1, P32784); acyl-CoA:lyso-phospholipid acyltransferase (ALE1, Q08548); Probable 1-acyl-sn-glycerol-3-phosphate acyltransferase (SLC1, P33333); Lipase 4 (TGL4, P36165); Lysophosphatidic acid:oleoyl-CoA acyltransferase 1 (LOA1, Q06508); Lipase 5 (TGL5, Q12043); CDP-diacylglycerol--glycerol-3-phosphate 3-phosphatidyltransferase (PGS1, P25578); Phosphatidate cytidylyltransferase, mitochondrial (TAM41, P53230); Phosphatidylglycerophosphatase GEP4, mitochondrial (GEP4, P38812); Protein UPS1, mitochondrial (UPS1, Q05776); Mitochondrial distribution and morphology protein 34 (MDM34, P53083); Phosphatidate cytidylyltransferase (CDS1, P38221); Mitochondrial distribution and morphology protein 35 (MDM35, O60200); Maintenance of mitochondrial morphology protein 1 (MMM1, P41800); Mitochondrial distribution and morphology protein 10 (MDM10, P18409); Mitochondrial distribution and morphology protein 12 (MDM12, Q92328); Cardiolipin synthase (CMP-forming) (CRD1, Q07560); lipase Cldp1 (CENPK1137D_3078, N1P9W4); transacylase Taz1p (CENPK1137D_1833, N1NWI7)

## Metabolites
(2E)-Hexadecenoyl-CoA; 1-MLCL(0:0/16:0/16:0/16:0); 1-palmitoylglycerol 3-phosphate; 2-MLCL(16:0/16:0/16:0/0:0); CDP-DG(12:0/15:1(9Z)); CDP-DG(20:0/23:1(9Z)); CL(12:0/15:1(9Z)/20:0/23:1(9Z)); Coenzyme A; Cytidine monophosphate; Cytidine triphosphate; Glycerol 3-phosphate; Glycerone phosphate; Hydrogen Ion; NADP; NADPH; PA(12:0/15:1(9Z)); PG(16:0/16:0); PGP(16:0/16:0); Palmityl-CoA; Phosphate; Pyrophosphate; Water

## Description
The biosynthesis of cardiolipin (CL) begins in the endoplasmic reticulum. Glycerone phosphate interacts with an NADPH resulting in the release of NADP and glycerol 3-phosphate. Glycerol 3-phosphate reacts with glycerol-3-phosphate O-acyltransferase resulting in the release of 1-acyl-sn-glycerol 3-phosphate (lysophosphatidic acid or LysoPA). The resulting compound reacts with an acyl-CoA via lysophosphatidate acyltransferase, resulting in the release of a phosphatidic acid (PA or 1,2-diacyl-sn-glycerol 3-phosphate). Phosphatidic acid is transported to the mitochondrial outer membrane. Once in, it gets transported into the mitochondrial inner membrane. The phosphatidic acid reacts with cytidine triphosphate through a phosphatidate cytidyltransferase resulting in the release of a CDP-diacylglycerol (CDP-DG). The resulting compound reacts with a glycerol 3-phosphate through a CDP-diacylglycerol-glycerol-3-phosphate 3-phosphatidyltransferase resulting in the release of cytidine monophosphate and phosphatidylglycerophosphate (PGP). PGP reacts with phosphatidylglycerophosphatase GEP4 resulting in the release of phosphatidylglycerol (PG). PG reacts with a CDP-DG through a cardiolipin synthase resulting in the release of CL and cytidine monophosphate. Cardiolipin remodelling begins with the removal of an acyl chain to form 1-monolysocardiolipin (1-MLCL) via the lipase Cld1p. This is followed by the enzyme Taz1p transferring an acyl chain from a phospholipid (e.g. phosphatidylcholine) to reform cardiolipin.

## References
PMID 8196651, PMID 7961476, PMID 15210723, PMID 7476212, PMID 8789261, PMID 9169874, PMID 11544256, PMID 8196765, PMID 24374639, PMID 7608137, PMID 1332308, PMID 8972579, PMID 8203164

Pathway: Cardiolipin Biosynthesis CL(12:0/15:1(9Z)/20:0/23:1(9Z)) (SMP0006334, PW007132)